# Biosynthesis of secondary metabolites - Methyloligella sp. GL2 (part 1 of 2)
KEGG pathway metg01110
Organism: Methyloligella sp. GL2 (Prokaryotes > Bacteria > Alphaproteobacteria > Methyloligella)
Derived from the reference map by orthology, which does not show that the pathway is active here.
Class: Pathway map

## Valine/isoleucine biosynthesis, pyruvate => valine / 2-oxobutanoate => isoleucine (module M00019, complete in this genome)
Step 1: Pyruvate <=> (S)-2-Acetolactate. (S)-2-Acetolactate + CO2 <=> 2 Pyruvate (R00226, EC 2.2.1.6). Catalysed by acetolactate synthase I/II/III large subunit: HT051_11210; acetolactate synthase I/III small subunit: ilvN (HT051_11195).
Step 2: (S)-2-Acetolactate <=> 3-Hydroxy-3-methyl-2-oxobutanoic acid (R05071, EC 1.1.1.86). Catalysed by ketol-acid reductoisomerase: ilvC (HT051_11190).
Step 3: 3-Hydroxy-3-methyl-2-oxobutanoic acid <=> (R)-2,3-Dihydroxy-3-methylbutanoate. (R)-2,3-Dihydroxy-3-methylbutanoate + NADP+ <=> 3-Hydroxy-3-methyl-2-oxobutanoic acid + NADPH + H+ (R04440, EC 1.1.1.86). Catalysed by ketol-acid reductoisomerase: ilvC.
  Alternative to steps 2-3: (S)-2-Acetolactate => (R)-2,3-Dihydroxy-3-methylbutanoate. (R)-2,3-Dihydroxy-3-methylbutanoate + NADP+ <=> (S)-2-Acetolactate + NADPH + H+ (R04439, EC 1.1.1.86). Catalysed by ketol-acid reductoisomerase: ilvC.
Step 4: (R)-2,3-Dihydroxy-3-methylbutanoate <=> 3-Methyl-2-oxobutanoic acid. (R)-2,3-Dihydroxy-3-methylbutanoate <=> 3-Methyl-2-oxobutanoic acid + H2O (R04441, EC 4.2.1.9). Catalysed by dihydroxy-acid dehydratase: ilvD (HT051_09970).
Step 5: 3-Methyl-2-oxobutanoic acid <=> L-Valine. L-Valine + 2-Oxoglutarate <=> 3-Methyl-2-oxobutanoic acid + L-Glutamate (R01214, EC 2.6.1.42). Catalysed by branched-chain amino acid aminotransferase: HT051_06010.
Step 6: New starting compound: 2-Oxobutanoate <=> (S)-2-Aceto-2-hydroxybutanoate. Pyruvate + 2-Oxobutanoate <=> (S)-2-Aceto-2-hydroxybutanoate + CO2 (R08648, EC 2.2.1.6). Catalysed by acetolactate synthase I/II/III large subunit: HT051_11210; acetolactate synthase I/III small subunit: ilvN.
Step 7: (S)-2-Aceto-2-hydroxybutanoate <=> (R)-3-Hydroxy-3-methyl-2-oxopentanoate (R05069, EC 1.1.1.86). Catalysed by ketol-acid reductoisomerase: ilvC.
Step 8: (R)-3-Hydroxy-3-methyl-2-oxopentanoate <=> (R)-2,3-Dihydroxy-3-methylpentanoate. (R)-2,3-Dihydroxy-3-methylpentanoate + NADP+ <=> (R)-3-Hydroxy-3-methyl-2-oxopentanoate + NADPH + H+ (R05068, EC 1.1.1.86). Catalysed by ketol-acid reductoisomerase: ilvC.
Step 9: (R)-2,3-Dihydroxy-3-methylpentanoate <=> (S)-3-Methyl-2-oxopentanoic acid. (R)-2,3-Dihydroxy-3-methylpentanoate <=> (S)-3-Methyl-2-oxopentanoic acid + H2O (R05070, EC 4.2.1.9). Catalysed by dihydroxy-acid dehydratase: ilvD.
Step 10: (S)-3-Methyl-2-oxopentanoic acid <=> L-Isoleucine. L-Isoleucine + 2-Oxoglutarate <=> (S)-3-Methyl-2-oxopentanoic acid + L-Glutamate (R02199, EC 2.6.1.42). Catalysed by branched-chain amino acid aminotransferase: HT051_06010.

## Histidine biosynthesis, PRPP => histidine (module M00026, complete in this genome)
Step 1: 5-Phospho-alpha-D-ribose 1-diphosphate <=> 1-(5-Phospho-D-ribosyl)-ATP. 1-(5-Phospho-D-ribosyl)-ATP + Diphosphate <=> ATP + 5-Phospho-alpha-D-ribose 1-diphosphate (R01071, EC 2.4.2.17). Catalysed by ATP phosphoribosyltransferase: HT051_13495; ATP phosphoribosyltransferase regulatory subunit: HT051_13500.
Step 2: 1-(5-Phospho-D-ribosyl)-ATP <=> Phosphoribosyl-AMP. 1-(5-Phospho-D-ribosyl)-ATP + H2O <=> Phosphoribosyl-AMP + Diphosphate (R04035, EC 3.6.1.31). Catalysed by phosphoribosyl-ATP pyrophosphohydrolase: HT051_01775.
Step 3: Phosphoribosyl-AMP <=> 5-(5-Phospho-D-ribosylaminoformimino)-1-(5-phosphoribosyl)-imidazole-4-carboxamide. Phosphoribosyl-AMP + H2O <=> 5-(5-Phospho-D-ribosylaminoformimino)-1-(5-phosphoribosyl)-imidazole-4-carboxamide (R04037, EC 3.5.4.19). Catalysed by phosphoribosyl-AMP cyclohydrolase: hisI (HT051_03985), hisI (HT051_07495).
Step 4: 5-(5-Phospho-D-ribosylaminoformimino)-1-(5-phosphoribosyl)-imidazole-4-carboxamide <=> N-(5'-Phospho-D-1'-ribulosylformimino)-5-amino-1-(5''-phospho-D-ribosyl)-4-imidazolecarboxamide (R04640, EC 5.3.1.16). Catalysed by phosphoribosylformimino-5-aminoimidazole carboxamide ribotide isomerase: hisA (HT051_01760), HT051_10200.
Step 5: N-(5'-Phospho-D-1'-ribulosylformimino)-5-amino-1-(5''-phospho-D-ribosyl)-4-imidazolecarboxamide <=> D-erythro-1-(Imidazol-4-yl)glycerol 3-phosphate. N-(5'-Phospho-D-1'-ribulosylformimino)-5-amino-1-(5''-phospho-D-ribosyl)-4-imidazolecarboxamide + L-Glutamine <=> D-erythro-1-(Imidazol-4-yl)glycerol 3-phosphate + 1-(5'-Phosphoribosyl)-5-amino-4-imidazolecarboxamide + L-Glutamate (R04558, EC 4.3.2.10). Catalysed by imidazole glycerol-phosphate synthase subunit HisF: hisF (HT051_01770); imidazole glycerol-phosphate synthase subunit HisH: hisH (HT051_01755).
Step 6: D-erythro-1-(Imidazol-4-yl)glycerol 3-phosphate <=> 3-(Imidazol-4-yl)-2-oxopropyl phosphate. D-erythro-1-(Imidazol-4-yl)glycerol 3-phosphate <=> 3-(Imidazol-4-yl)-2-oxopropyl phosphate + H2O (R03457, EC 4.2.1.19). Catalysed by imidazoleglycerol-phosphate dehydratase: hisB (HT051_01745).
Step 7: 3-(Imidazol-4-yl)-2-oxopropyl phosphate <=> L-Histidinol phosphate. L-Histidinol phosphate + 2-Oxoglutarate <=> 3-(Imidazol-4-yl)-2-oxopropyl phosphate + L-Glutamate (R03243, EC 2.6.1.9). Catalysed by histidinol-phosphate aminotransferase: HT051_02715.
Step 8: L-Histidinol phosphate <=> L-Histidinol. L-Histidinol phosphate + H2O <=> L-Histidinol + Orthophosphate (R03013, EC 3.1.3.15). Catalysed by histidinol-phosphatase: hisN (HT051_04460).
Step 9: L-Histidinol <=> L-Histidinal. L-Histidinol + NAD+ <=> L-Histidinal + NADH + H+ (R03012, EC 1.1.1.23). Catalysed by histidinol dehydrogenase: hisD (HT051_14040).
Step 10: L-Histidinal <=> L-Histidine. L-Histidinal + H2O + NAD+ <=> L-Histidine + NADH + H+ (R01163, EC 1.1.1.23). Catalysed by histidinol dehydrogenase: hisD.

## C5 isoprenoid biosynthesis, non-mevalonate pathway (module M00096, complete in this genome)
Step 1: D-Glyceraldehyde 3-phosphate + Pyruvate <=> 1-Deoxy-D-xylulose 5-phosphate. Pyruvate + D-Glyceraldehyde 3-phosphate <=> 1-Deoxy-D-xylulose 5-phosphate + CO2 (R05636, EC 2.2.1.7). Catalysed by 1-deoxy-D-xylulose-5-phosphate synthase: HT051_12880.
Step 2: 1-Deoxy-D-xylulose 5-phosphate <=> 2-C-Methyl-D-erythritol 4-phosphate. 2-C-Methyl-D-erythritol 4-phosphate + NADP+ <=> 1-Deoxy-D-xylulose 5-phosphate + NADPH + H+ (R05688, EC 1.1.1.267). Catalysed by 1-deoxy-D-xylulose-5-phosphate reductoisomerase: HT051_08710.
Step 3: 2-C-Methyl-D-erythritol 4-phosphate <=> 4-(Cytidine 5'-diphospho)-2-C-methyl-D-erythritol. 2-C-Methyl-D-erythritol 4-phosphate + CTP <=> 4-(Cytidine 5'-diphospho)-2-C-methyl-D-erythritol + Diphosphate (R05633, EC 2.7.7.60). Catalysed by 2-C-methyl-D-erythritol 4-phosphate cytidylyltransferase / 2-C-methyl-D-erythritol 2,4-cyclodiphosphate synthase: HT051_08490.
Step 4: 4-(Cytidine 5'-diphospho)-2-C-methyl-D-erythritol <=> 2-Phospho-4-(cytidine 5'-diphospho)-2-C-methyl-D-erythritol. 4-(Cytidine 5'-diphospho)-2-C-methyl-D-erythritol + ATP <=> 2-Phospho-4-(cytidine 5'-diphospho)-2-C-methyl-D-erythritol + ADP (R05634, EC 2.7.1.148). Catalysed by 4-diphosphocytidyl-2-C-methyl-D-erythritol kinase: HT051_13075.
Step 5: 2-Phospho-4-(cytidine 5'-diphospho)-2-C-methyl-D-erythritol <=> 2-C-Methyl-D-erythritol 2,4-cyclodiphosphate. 2-Phospho-4-(cytidine 5'-diphospho)-2-C-methyl-D-erythritol <=> 2-C-Methyl-D-erythritol 2,4-cyclodiphosphate + CMP (R05637, EC 4.6.1.12). Catalysed by 2-C-methyl-D-erythritol 4-phosphate cytidylyltransferase / 2-C-methyl-D-erythritol 2,4-cyclodiphosphate synthase: HT051_08490.
Step 6: 2-C-Methyl-D-erythritol 2,4-cyclodiphosphate <=> 1-Hydroxy-2-methyl-2-butenyl 4-diphosphate. 2-C-Methyl-D-erythritol 2,4-cyclodiphosphate + 2 Reduced ferredoxin <=> 1-Hydroxy-2-methyl-2-butenyl 4-diphosphate + H2O + 2 Oxidized ferredoxin (R08689, EC 1.17.7.1). Catalysed by (E)-4-hydroxy-3-methylbut-2-enyl-diphosphate synthase: ispG (HT051_02640). Alternatively: 1-Hydroxy-2-methyl-2-butenyl 4-diphosphate + H2O + Oxidized flavodoxin <=> 2-C-Methyl-D-erythritol 2,4-cyclodiphosphate + Reduced flavodoxin (R10859, EC 1.17.7.3). Catalysed by (E)-4-hydroxy-3-methylbut-2-enyl-diphosphate synthase: ispG.
Step 7: 1-Hydroxy-2-methyl-2-butenyl 4-diphosphate <=> Isopentenyl diphosphate. 1-Hydroxy-2-methyl-2-butenyl 4-diphosphate + 2 Reduced ferredoxin + 2 H+ <=> Isopentenyl diphosphate + 2 Oxidized ferredoxin + H2O (R05884, EC 1.17.7.4). Catalysed by 4-hydroxy-3-methylbut-2-en-1-yl diphosphate reductase: ispH (HT051_13225).
Step 8: Isopentenyl diphosphate <=> Dimethylallyl diphosphate (R01123, EC 5.3.3.2). Catalysed by isopentenyl-diphosphate Delta-isomerase: idi (HT051_03200).

## Shikimate pathway, phosphoenolpyruvate + erythrose-4P => chorismate (module M00022, complete in this genome)
Step 1: Phosphoenolpyruvate + D-Erythrose 4-phosphate <=> 2-Dehydro-3-deoxy-D-arabino-heptonate 7-phosphate. Phosphoenolpyruvate + D-Erythrose 4-phosphate + H2O <=> 2-Dehydro-3-deoxy-D-arabino-heptonate 7-phosphate + Orthophosphate (R01826, EC 2.5.1.54). Catalysed by 3-deoxy-7-phosphoheptulonate synthase: HT051_06835.
Step 2: 2-Dehydro-3-deoxy-D-arabino-heptonate 7-phosphate <=> 3-Dehydroquinate. 2-Dehydro-3-deoxy-D-arabino-heptonate 7-phosphate <=> 3-Dehydroquinate + Orthophosphate (R03083, EC 4.2.3.4). Catalysed by 3-dehydroquinate synthase: HT051_03180, HT051_03385.
Step 3: 3-Dehydroquinate <=> 3-Dehydroshikimate. 3-Dehydroquinate <=> 3-Dehydroshikimate + H2O (R03084, EC 4.2.1.10). Catalysed by 3-dehydroquinate dehydratase II: aroQ (HT051_10380).
Step 4: 3-Dehydroshikimate <=> Shikimate. Shikimate + NADP+ <=> 3-Dehydroshikimate + NADPH + H+ (R02413, EC 1.1.1.25). Catalysed by shikimate dehydrogenase: HT051_01700.
Step 5: Shikimate <=> Shikimate 3-phosphate. ATP + Shikimate <=> ADP + Shikimate 3-phosphate (R02412, EC 2.7.1.71). Catalysed by shikimate kinase: HT051_03390.
Step 6: Shikimate 3-phosphate <=> 5-O-(1-Carboxyvinyl)-3-phosphoshikimate. Phosphoenolpyruvate + Shikimate 3-phosphate <=> Orthophosphate + 5-O-(1-Carboxyvinyl)-3-phosphoshikimate (R03460, EC 2.5.1.19). Catalysed by 3-phosphoshikimate 1-carboxyvinyltransferase: aroA (HT051_00505).
Step 7: 5-O-(1-Carboxyvinyl)-3-phosphoshikimate <=> Chorismate. 5-O-(1-Carboxyvinyl)-3-phosphoshikimate <=> Chorismate + Orthophosphate (R01714, EC 4.2.3.5). Catalysed by chorismate synthase: aroC (HT051_12855).

## Tryptophan biosynthesis, chorismate => tryptophan (module M00023, complete in this genome)
Step 1: Chorismate <=> Anthranilate. Chorismate + Ammonia <=> Anthranilate + Pyruvate + H2O (R00985, EC 4.1.3.27). Catalysed by anthranilate synthase component I: trpE (HT051_08620); anthranilate synthase component II: HT051_08630. Alternatively: Chorismate + L-Glutamine <=> Anthranilate + Pyruvate + L-Glutamate (R00986, EC 4.1.3.27). Catalysed by anthranilate synthase component I: trpE; anthranilate synthase component II: HT051_08630.
Step 2: Anthranilate <=> N-(5-Phospho-D-ribosyl)anthranilate. N-(5-Phospho-D-ribosyl)anthranilate + Diphosphate <=> Anthranilate + 5-Phospho-alpha-D-ribose 1-diphosphate (R01073, EC 2.4.2.18). Catalysed by anthranilate phosphoribosyltransferase: trpD (HT051_08635).
Step 3: N-(5-Phospho-D-ribosyl)anthranilate <=> 1-(2-Carboxyphenylamino)-1-deoxy-D-ribulose 5-phosphate (R03509, EC 5.3.1.24). Catalysed by phosphoribosylanthranilate isomerase: HT051_00475.
Step 4: 1-(2-Carboxyphenylamino)-1-deoxy-D-ribulose 5-phosphate <=> Indoleglycerol phosphate. 1-(2-Carboxyphenylamino)-1-deoxy-D-ribulose 5-phosphate <=> Indoleglycerol phosphate + CO2 + H2O (R03508, EC 4.1.1.48). Catalysed by indole-3-glycerol phosphate synthase: trpC (HT051_08640).
Step 5: Indoleglycerol phosphate <=> L-Tryptophan. L-Serine + Indoleglycerol phosphate <=> L-Tryptophan + D-Glyceraldehyde 3-phosphate + H2O (R02722, EC 4.2.1.20). Catalysed by tryptophan synthase alpha chain: HT051_00465; tryptophan synthase beta chain: trpB (HT051_00470).

## Threonine biosynthesis, aspartate => homoserine => threonine (module M00018, complete in this genome)
Step 1: L-Aspartate <=> 4-Phospho-L-aspartate. ATP + L-Aspartate <=> ADP + 4-Phospho-L-aspartate (R00480, EC 2.7.2.4). Catalysed by aspartate kinase: HT051_00280, HT051_03490.
Step 2: 4-Phospho-L-aspartate <=> L-Aspartate 4-semialdehyde. L-Aspartate 4-semialdehyde + Orthophosphate + NADP+ <=> 4-Phospho-L-aspartate + NADPH + H+ (R02291, EC 1.2.1.11). Catalysed by aspartate-semialdehyde dehydrogenase: HT051_02370.
Step 3: L-Aspartate 4-semialdehyde <=> L-Homoserine. L-Homoserine + NAD+ <=> L-Aspartate 4-semialdehyde + NADH + H+ (R01773, EC 1.1.1.3). Catalysed by homoserine dehydrogenase: HT051_08985. Alternatively: L-Homoserine + NADP+ <=> L-Aspartate 4-semialdehyde + NADPH + H+ (R01775, EC 1.1.1.3). Catalysed by homoserine dehydrogenase: HT051_08985.
Step 4: L-Homoserine <=> O-Phospho-L-homoserine. ATP + L-Homoserine <=> ADP + O-Phospho-L-homoserine (R01771, EC 2.7.1.39). Catalysed by homoserine kinase type II: thrB (HT051_13230).
Step 5: O-Phospho-L-homoserine <=> L-Threonine. O-Phospho-L-homoserine + H2O <=> L-Threonine + Orthophosphate (R01466, EC 4.2.3.1). Catalysed by threonine synthase: HT051_13270.

## Pantothenate biosynthesis, valine/L-aspartate => pantothenate (module M00119, complete in this genome)
Step 1: L-Valine <=> 3-Methyl-2-oxobutanoic acid. Reaction R01214 (HT051_06010), as in step 5 of module M00019.
Step 2: 3-Methyl-2-oxobutanoic acid <=> 2-Dehydropantoate. 5,10-Methylenetetrahydrofolate + 3-Methyl-2-oxobutanoic acid + H2O <=> Tetrahydrofolate + 2-Dehydropantoate (R01226, EC 2.1.2.11). Catalysed by 3-methyl-2-oxobutanoate hydroxymethyltransferase: panB (HT051_07155).
Step 3: 2-Dehydropantoate <=> (R)-Pantoate. (R)-Pantoate + NADP+ <=> 2-Dehydropantoate + NADPH + H+ (R02472, EC 1.1.1.169). Catalysed by 2-dehydropantoate 2-reductase: HT051_05930.
Step 4: New starting compound: L-Aspartate <=> beta-Alanine. L-Aspartate <=> beta-Alanine + CO2 (R00489, EC 4.1.1.11). Catalysed by aspartate 1-decarboxylase: HT051_11630.
Step 5: (R)-Pantoate + beta-Alanine <=> Pantothenate. ATP + (R)-Pantoate + beta-Alanine <=> AMP + Diphosphate + Pantothenate (R02473, EC 6.3.2.1). Catalysed by pantoate--beta-alanine ligase: HT051_08050.

## Leucine biosynthesis, 2-oxoisovalerate => 2-oxoisocaproate (module M00432, complete in this genome)
Step 1: 3-Methyl-2-oxobutanoic acid + Acetyl-CoA <=> alpha-Isopropylmalate. alpha-Isopropylmalate + CoA <=> Acetyl-CoA + 3-Methyl-2-oxobutanoic acid + H2O (R01213, EC 2.3.3.13). Catalysed by 2-isopropylmalate synthase: HT051_06870, HT051_11180.
Step 2: alpha-Isopropylmalate <=> (2R,3S)-3-Isopropylmalate. alpha-Isopropylmalate <=> 2-Isopropylmaleate + H2O (R03968, EC 4.2.1.33). Catalysed by 3-isopropylmalate/(R)-2-methylmalate dehydratase large subunit: leuC (HT051_02430); 3-isopropylmalate/(R)-2-methylmalate dehydratase small subunit: leuD (HT051_02405). Then: (2R,3S)-3-Isopropylmalate <=> 2-Isopropylmaleate + H2O (R04001, EC 4.2.1.33). Catalysed by 3-isopropylmalate/(R)-2-methylmalate dehydratase large subunit: leuC; 3-isopropylmalate/(R)-2-methylmalate dehydratase small subunit: leuD.
Step 3: (2R,3S)-3-Isopropylmalate => 4-Methyl-2-oxopentanoate. (2R,3S)-3-Isopropylmalate + NAD+ <=> (2S)-2-Isopropyl-3-oxosuccinate + NADH + H+ (R04426, EC 1.1.1.85). Catalysed by 3-isopropylmalate dehydrogenase: leuB (HT051_02395). Then: 4-Methyl-2-oxopentanoate + CO2 <=> (2S)-2-Isopropyl-3-oxosuccinate (R01652). Non-enzymatic.

## dTDP-L-Rha biosynthesis, Glc-1P => dTDP-L-Rha (module M00793, complete in this genome)
Step 1: D-Glucose 1-phosphate <=> dTDP-glucose. dTTP + D-Glucose 1-phosphate <=> Diphosphate + dTDP-glucose (R02328, EC 2.7.7.24). Catalysed by glucose-1-phosphate thymidylyltransferase: rfbA (HT051_09635).
Step 2: dTDP-glucose <=> dTDP-4-oxo-6-deoxy-D-glucose. dTDP-glucose <=> dTDP-4-oxo-6-deoxy-D-glucose + H2O (R06513, EC 4.2.1.46). Catalysed by dTDP-glucose 4,6-dehydratase: rfbB (HT051_09640).
Step 3: dTDP-4-oxo-6-deoxy-D-glucose <=> dTDP-4-dehydro-beta-L-rhamnose (R06514, EC 5.1.3.13). Catalysed by dTDP-4-dehydrorhamnose 3,5-epimerase: rfbC (HT051_09645).
Step 4: dTDP-4-dehydro-beta-L-rhamnose <=> dTDP-L-rhamnose. dTDP-L-rhamnose + NADP+ <=> dTDP-4-dehydro-beta-L-rhamnose + NADPH + H+ (R02777, EC 1.1.1.133). Catalysed by dTDP-4-dehydrorhamnose reductase: rfbD (HT051_09610).

## Cysteine biosynthesis, serine => cysteine (module M00021, complete in this genome)
Step 1: L-Serine <=> O-Acetyl-L-serine. L-Serine + Acetyl-CoA <=> O-Acetyl-L-serine + CoA (R00586, EC 2.3.1.30). Catalysed by serine O-acetyltransferase: cysE (HT051_07450).
Step 2: O-Acetyl-L-serine + Hydrogen sulfide <=> L-Cysteine. O-Acetyl-L-serine + Hydrogen sulfide <=> L-Cysteine + Acetate (R00897, EC 2.5.1.47). Catalysed by cysteine synthase: HT051_08910.

## C10-C20 isoprenoid biosynthesis, bacteria (module M00364, complete in this genome)
Step 1: Dimethylallyl diphosphate + Isopentenyl diphosphate <=> Geranyl diphosphate. Dimethylallyl diphosphate + Isopentenyl diphosphate <=> Diphosphate + Geranyl diphosphate (R01658, EC 2.5.1.1). Catalysed by farnesyl diphosphate synthase: HT051_02650.
Step 2: Geranyl diphosphate + Isopentenyl diphosphate <=> trans,trans-Farnesyl diphosphate. Geranyl diphosphate + Isopentenyl diphosphate <=> Diphosphate + trans,trans-Farnesyl diphosphate (R02003, EC 2.5.1.10). Catalysed by farnesyl diphosphate synthase: HT051_02650.
Step 3: trans,trans-Farnesyl diphosphate + Isopentenyl diphosphate <=> Geranylgeranyl diphosphate. Reaction R02061. No gene is listed for this step.

## Riboflavin biosynthesis, plants and bacteria, GTP => riboflavin/FMN/FAD (module M00125, partly present)
Step 1: GTP <=> 2,5-Diamino-6-(5-phospho-D-ribosylamino)pyrimidin-4(3H)-one. GTP + 4 H2O <=> Formate + 2,5-Diamino-6-(5-phospho-D-ribosylamino)pyrimidin-4(3H)-one + 2 Orthophosphate (R00425, EC 3.5.4.25). Catalysed by 3,4-dihydroxy 2-butanone 4-phosphate synthase / GTP cyclohydrolase II: ribB (HT051_09150).
Step 2: 2,5-Diamino-6-(5-phospho-D-ribosylamino)pyrimidin-4(3H)-one <=> 5-Amino-6-(5'-phosphoribosylamino)uracil. 2,5-Diamino-6-(5-phospho-D-ribosylamino)pyrimidin-4(3H)-one + H2O <=> 5-Amino-6-(5'-phosphoribosylamino)uracil + Ammonia (R03459, EC 3.5.4.26). Catalysed by diaminohydroxyphosphoribosylaminopyrimidine deaminase / 5-amino-6-(5-phosphoribosylamino)uracil reductase: ribD (HT051_03980), ribD (HT051_09160).
Step 3: 5-Amino-6-(5'-phosphoribosylamino)uracil <=> 5-Amino-6-(5'-phospho-D-ribitylamino)uracil. 5-Amino-6-(5'-phospho-D-ribitylamino)uracil + NADP+ <=> 5-Amino-6-(5'-phosphoribosylamino)uracil + NADPH + H+ (R03458, EC 1.1.1.193). Catalysed by diaminohydroxyphosphoribosylaminopyrimidine deaminase / 5-amino-6-(5-phosphoribosylamino)uracil reductase: ribD.
Step 4: 5-Amino-6-(5'-phospho-D-ribitylamino)uracil <=> 5-Amino-6-(1-D-ribitylamino)uracil. Reaction R07280. No gene is listed for this step.
Step 5: New starting compound: D-Ribulose 5-phosphate <=> L-3,4-Dihydroxybutan-2-one 4-phosphate. D-Ribulose 5-phosphate <=> L-3,4-Dihydroxybutan-2-one 4-phosphate + Formate (R07281, EC 4.1.99.12). Catalysed by 3,4-dihydroxy 2-butanone 4-phosphate synthase / GTP cyclohydrolase II: ribB.
Step 6: 5-Amino-6-(1-D-ribitylamino)uracil + L-3,4-Dihydroxybutan-2-one 4-phosphate <=> 6,7-Dimethyl-8-(D-ribityl)lumazine. 5-Amino-6-(1-D-ribitylamino)uracil + L-3,4-Dihydroxybutan-2-one 4-phosphate <=> 6,7-Dimethyl-8-(D-ribityl)lumazine + 2 H2O + Orthophosphate (R04457, EC 2.5.1.78). Catalysed by 6,7-dimethyl-8-ribityllumazine synthase: ribH (HT051_09145), HT051_09360.
Step 7: 6,7-Dimethyl-8-(D-ribityl)lumazine <=> Riboflavin. 2 6,7-Dimethyl-8-(D-ribityl)lumazine <=> Riboflavin + 5-Amino-6-(1-D-ribitylamino)uracil (R00066, EC 2.5.1.9). Catalysed by riboflavin synthase: HT051_09155.
Step 8: Riboflavin <=> FMN. ATP + Riboflavin <=> ADP + FMN (R00549, EC 2.7.1.26). Catalysed by riboflavin kinase / FMN adenylyltransferase: HT051_13450.
Step 9: FMN <=> FAD. ATP + FMN <=> Diphosphate + FAD (R00161, EC 2.7.7.2). Catalysed by riboflavin kinase / FMN adenylyltransferase: HT051_13450.

## Lysine biosynthesis, DAP aminotransferase pathway, aspartate => lysine (module M00527, partly present)
Step 1: L-Aspartate <=> 4-Phospho-L-aspartate. Reaction R00480 (HT051_00280, HT051_03490), as in step 1 of module M00018.
Step 2: 4-Phospho-L-aspartate <=> L-Aspartate 4-semialdehyde. Reaction R02291 (HT051_02370), as in step 2 of module M00018.
Step 3: L-Aspartate 4-semialdehyde <=> (2S,4S)-4-Hydroxy-2,3,4,5-tetrahydrodipicolinate. L-Aspartate 4-semialdehyde + Pyruvate <=> (2S,4S)-4-Hydroxy-2,3,4,5-tetrahydrodipicolinate + H2O (R10147, EC 4.3.3.7). Catalysed by 4-hydroxy-tetrahydrodipicolinate synthase: HT051_09305.
Step 4: (2S,4S)-4-Hydroxy-2,3,4,5-tetrahydrodipicolinate <=> 2,3,4,5-Tetrahydrodipicolinate. 2,3,4,5-Tetrahydrodipicolinate + NAD+ + H2O <=> (2S,4S)-4-Hydroxy-2,3,4,5-tetrahydrodipicolinate + NADH + H+ (R04198, EC 1.17.1.8). Catalysed by 4-hydroxy-tetrahydrodipicolinate reductase: HT051_01840. Alternatively: 2,3,4,5-Tetrahydrodipicolinate + NADP+ + H2O <=> (2S,4S)-4-Hydroxy-2,3,4,5-tetrahydrodipicolinate + NADPH + H+ (R04199, EC 1.17.1.8). Catalysed by 4-hydroxy-tetrahydrodipicolinate reductase: HT051_01840.
Step 5: 2,3,4,5-Tetrahydrodipicolinate <=> LL-2,6-Diaminoheptanedioate. Reaction R07613. No gene is listed for this step.
Step 6: LL-2,6-Diaminoheptanedioate <=> meso-2,6-Diaminoheptanedioate (R02735, EC 5.1.1.7). Catalysed by diaminopimelate epimerase: HT051_02485.
Step 7: meso-2,6-Diaminoheptanedioate <=> L-Lysine. meso-2,6-Diaminoheptanedioate <=> L-Lysine + CO2 (R00451, EC 4.1.1.20). Catalysed by diaminopimelate decarboxylase: lysA (HT051_02770).

## Heme biosynthesis, plants and bacteria, glutamate => heme (module M00121, partly present)
Step 1: L-Glutamate <=> L-Glutamyl-tRNA(Glu). tRNA(Glu) + L-Glutamate + ATP <=> L-Glutamyl-tRNA(Glu) + Diphosphate + AMP (R05578, EC 6.1.1.17). Catalysed by glutamyl-tRNA synthetase: HT051_06845, HT051_08665.
Step 2: L-Glutamyl-tRNA(Glu) <=> (S)-4-Amino-5-oxopentanoate. Reaction R04109. No gene is listed for this step.
Step 3: (S)-4-Amino-5-oxopentanoate <=> 5-Aminolevulinate. Reaction R02272. No gene is listed for this step.
Step 4: 5-Aminolevulinate <=> Porphobilinogen. 2 5-Aminolevulinate <=> Porphobilinogen + 2 H2O (R00036, EC 4.2.1.24). Catalysed by porphobilinogen synthase: hemB (HT051_09200).
Step 5: Porphobilinogen <=> Hydroxymethylbilane. 4 Porphobilinogen + H2O <=> Hydroxymethylbilane + 4 Ammonia (R00084, EC 2.5.1.61). Catalysed by hydroxymethylbilane synthase: hemC (HT051_01165).
Step 6: Hydroxymethylbilane <=> Uroporphyrinogen III. Hydroxymethylbilane <=> Uroporphyrinogen III + H2O (R03165, EC 4.2.1.75). Catalysed by uroporphyrinogen-III synthase: HT051_01160.
Step 7: Uroporphyrinogen III <=> Coproporphyrinogen III. Uroporphyrinogen III <=> Coproporphyrinogen III + 4 CO2 (R03197, EC 4.1.1.37). Catalysed by uroporphyrinogen decarboxylase: HT051_01685.
Step 8: Coproporphyrinogen III <=> Protoporphyrinogen IX. Coproporphyrinogen III + Oxygen <=> Protoporphyrinogen IX + 2 CO2 + 2 H2O (R03220, EC 1.3.3.3). Catalysed by coproporphyrinogen III oxidase: hemF (HT051_05840).
Step 9: Protoporphyrinogen IX => Protoporphyrin. Protoporphyrinogen IX + 3 Acceptor <=> Protoporphyrin + 3 Reduced acceptor (R12605, EC 1.3.99.-). Catalysed by protoporphyrinogen IX oxidase: hemJ (HT051_01680).
Step 10: Protoporphyrin <=> Heme. Protoporphyrin + Fe2+ <=> Heme + 2 H+ (R00310, EC 4.98.1.1). Catalysed by protoporphyrin/coproporphyrin ferrochelatase: HT051_04370.

## Siroheme biosynthesis, glutamyl-tRNA => siroheme (module M00846, partly present)
Step 1: L-Glutamyl-tRNA(Glu) <=> (S)-4-Amino-5-oxopentanoate. Reaction R04109. No gene is listed for this step.
Step 2: (S)-4-Amino-5-oxopentanoate <=> 5-Aminolevulinate. Reaction R02272. No gene is listed for this step.
Step 3: 5-Aminolevulinate <=> Porphobilinogen. Reaction R00036 (hemB), as in step 4 of module M00121.
Step 4: Porphobilinogen <=> Hydroxymethylbilane. Reaction R00084 (hemC), as in step 5 of module M00121.
Step 5: Hydroxymethylbilane <=> Uroporphyrinogen III. Reaction R03165 (HT051_01160), as in step 6 of module M00121.
Step 6: Uroporphyrinogen III <=> Precorrin 2. 2 S-Adenosyl-L-methionine + Uroporphyrinogen III <=> 2 S-Adenosyl-L-homocysteine + Precorrin 2 (R03194, EC 2.1.1.107). Catalysed by uroporphyrin-III C-methyltransferase / precorrin-2 dehydrogenase / sirohydrochlorin ferrochelatase: cobA (HT051_14110); uroporphyrin-III C-methyltransferase: cobA (HT051_12455).
Step 7: Precorrin 2 <=> Sirohydrochlorin. Precorrin 2 + NAD+ <=> Sirohydrochlorin + NADH + H+ (R03947, EC 1.3.1.76). Catalysed by uroporphyrin-III C-methyltransferase / precorrin-2 dehydrogenase / sirohydrochlorin ferrochelatase: cobA.
Step 8: Sirohydrochlorin <=> Siroheme. Siroheme + 2 H+ <=> Fe2+ + Sirohydrochlorin (R02864, EC 4.99.1.4). Catalysed by uroporphyrin-III C-methyltransferase / precorrin-2 dehydrogenase / sirohydrochlorin ferrochelatase: cobA.

## Ubiquinone biosynthesis, prokaryotes, chorismate (+ polyprenyl-PP) => ubiquinol (module M00117, partly present)
Step 1: Chorismate <=> 4-Hydroxybenzoate. Reaction R01302. No gene is listed for this step.
Step 2: 4-Hydroxybenzoate + all-trans-Polyprenyl diphosphate <=> 4-Hydroxy-3-polyprenylbenzoate. all-trans-Polyprenyl diphosphate + 4-Hydroxybenzoate <=> 4-Hydroxy-3-polyprenylbenzoate + Diphosphate (R05000, EC 2.5.1.39). Catalysed by 4-hydroxybenzoate polyprenyltransferase: HT051_13330.
Step 3: 4-Hydroxy-3-polyprenylbenzoate <=> 2-Polyprenylphenol. Reaction R04985. No gene is listed for this step.
Step 4: 2-Polyprenylphenol <=> 2-Polyprenyl-6-hydroxyphenol. Reaction R08768. No gene is listed for this step.
Step 5: 2-Polyprenyl-6-hydroxyphenol <=> 2-Polyprenyl-6-methoxyphenol. 2-Polyprenyl-6-hydroxyphenol + S-Adenosyl-L-methionine <=> 2-Polyprenyl-6-methoxyphenol + S-Adenosyl-L-homocysteine (R08769, EC 2.1.1.222). Catalysed by 2-polyprenyl-6-hydroxyphenyl methylase / 3-demethylubiquinone-9 3-methyltransferase: ubiG (HT051_03485).
Step 6: 2-Polyprenyl-6-methoxyphenol <=> 2-Methoxy-6-all-trans-polyprenyl-1,4-benzoquinol. 2-Polyprenyl-6-methoxyphenol + Oxygen <=> 2-Methoxy-6-all-trans-polyprenyl-1,4-benzoquinol + H2O (R12658, EC 1.14.13.-). Catalysed by 2-octaprenyl-6-methoxyphenol hydroxylase: HT051_01560, HT051_09500.
Step 7: 2-Methoxy-6-all-trans-polyprenyl-1,4-benzoquinol <=> 5-Methoxy-2-methyl-3-(all-trans-polyprenyl)benzene-1,4-diol. S-Adenosyl-L-methionine + 2-Methoxy-6-all-trans-polyprenyl-1,4-benzoquinol <=> S-Adenosyl-L-homocysteine + 5-Methoxy-2-methyl-3-(all-trans-polyprenyl)benzene-1,4-diol (R09737, EC 2.1.1.201). Catalysed by demethylmenaquinone methyltransferase / 2-methoxy-6-polyprenyl-1,4-benzoquinol methylase: ubiE (HT051_15005).
Step 8: 5-Methoxy-2-methyl-3-(all-trans-polyprenyl)benzene-1,4-diol <=> 3-Demethylubiquinol. Reaction R12067. No gene is listed for this step.
Step 9: 3-Demethylubiquinol <=> Ubiquinol. S-Adenosyl-L-methionine + 3-Demethylubiquinol <=> S-Adenosyl-L-homocysteine + Ubiquinol (R12657, EC 2.1.1.64). Catalysed by 2-polyprenyl-6-hydroxyphenyl methylase / 3-demethylubiquinone-9 3-methyltransferase: ubiG.

## Ornithine-ammonia cycle (module M00978, partly present)
Step 1: Ammonia <=> L-Glutamine. ATP + L-Glutamate + Ammonia <=> ADP + Orthophosphate + L-Glutamine (R00253, EC 6.3.1.2). Catalysed by glutamine synthetase: HT051_01350, HT051_06760, HT051_07080, HT051_07355, HT051_07365, glnA (HT051_10250), HT051_11070, HT051_11075, HT051_12280, HT051_12310.
Step 2: L-Glutamine <=> Carbamoyl phosphate. 2 ATP + L-Glutamine + HCO3- + H2O <=> 2 ADP + Orthophosphate + L-Glutamate + Carbamoyl phosphate (R00575, EC 6.3.5.5). Catalysed by carbamoyl-phosphate synthase large subunit: carB (HT051_11700); carbamoyl-phosphate synthase small subunit: carA (HT051_11695).
Step 3: Carbamoyl phosphate <=> L-Citrulline. Carbamoyl phosphate + L-Ornithine <=> Orthophosphate + L-Citrulline (R01398, EC 2.1.3.3). Catalysed by ornithine carbamoyltransferase: argF (HT051_14280).
Step 4: L-Citrulline <=> N-(L-Arginino)succinate. ATP + L-Citrulline + L-Aspartate <=> AMP + Diphosphate + N-(L-Arginino)succinate (R01954, EC 6.3.4.5). Catalysed by argininosuccinate synthase: HT051_01885.
Step 5: N-(L-Arginino)succinate <=> L-Arginine. N-(L-Arginino)succinate <=> Fumarate + L-Arginine (R01086, EC 4.3.2.1). Catalysed by argininosuccinate lyase: argH (HT051_02780).
Step 6: L-Arginine <=> CO2 + Ammonia. Reaction R13308. No gene is listed for this step.

## Glyoxylate cycle (module M00012, partly present)
Step 1: Acetyl-CoA + Oxaloacetate <=> Citrate. Citrate + CoA <=> Acetyl-CoA + H2O + Oxaloacetate (R00351, EC 2.3.3.1). Catalysed by citrate synthase: gltA (HT051_08670).
Step 2: Citrate <=> cis-Aconitate. Citrate <=> cis-Aconitate + H2O (R01325, EC 4.2.1.3). Catalysed by aconitate hydratase: acnA (HT051_02535).
Step 3: cis-Aconitate <=> Isocitrate. Isocitrate <=> cis-Aconitate + H2O (R01900, EC 4.2.1.3). Catalysed by aconitate hydratase: acnA.
Step 4: Isocitrate <=> Glyoxylate. Reaction R00479. No gene is listed for this step.
Step 5: Acetyl-CoA + Glyoxylate => (S)-Malate. Reaction R00472 or R00473 then R10612. No gene is listed for this step.
Step 6: (S)-Malate <=> Oxaloacetate. (S)-Malate + NAD+ <=> Oxaloacetate + NADH + H+ (R00342, EC 1.1.1.37). Catalysed by malate dehydrogenase: mdh (HT051_02265).

## Trehalose biosynthesis, D-glucose-1P => trehalose (module M00565, partly present)
Step 1: D-Glucose 1-phosphate <=> ADP-glucose. Reaction R00948. No gene is listed for this step.
Step 2: ADP-glucose <=> Amylose. Reaction R02421. No gene is listed for this step.
Step 3: Amylose <=> Starch (R02110, EC 2.4.1.18). Catalysed by 1,4-alpha-glucan branching enzyme: glgB (HT051_05710).
Step 4: Starch <=> Maltodextrin. Starch + n H2O <=> (n+1) Maltodextrin (R11261, EC 3.2.1.68). Catalysed by isoamylase: glgX (HT051_05705).
Step 5: Maltodextrin <=> 1-alpha-D-[(1->4)-alpha-D-Glucosyl](n-1)-alpha-D-glucopyranoside (R01824, EC 5.4.99.15). Catalysed by (1->4)-alpha-D-glucan 1-alpha-D-glucosylmutase: treY (HT051_05690).
Step 6: 1-alpha-D-[(1->4)-alpha-D-Glucosyl](n-1)-alpha-D-glucopyranoside <=> alpha,alpha-Trehalose. 1-alpha-D-[(1->4)-alpha-D-Glucosyl](n-1)-alpha-D-glucopyranoside + H2O <=> alpha,alpha-Trehalose + Maltodextrin (R11256, EC 3.2.1.141). Catalysed by maltooligosyltrehalose trehalohydrolase: treZ (HT051_05700).

## Further reactions
  Geranylgeranyl diphosphate <=> Prephytoene diphosphate. 2 Geranylgeranyl diphosphate <=> Diphosphate + Prephytoene diphosphate (R02065, EC 2.5.1.32). Catalysed by 15-cis-phytoene synthase: HT051_09865.
  Prephytoene diphosphate <=> 15-cis-Phytoene. Prephytoene diphosphate <=> Diphosphate + 15-cis-Phytoene (R04218, EC 2.5.1.32). Catalysed by 15-cis-phytoene synthase: HT051_09865.
  Acetyl-CoA <=> Acetoacetyl-CoA. 2 Acetyl-CoA <=> CoA + Acetoacetyl-CoA (R00238, EC 2.3.1.9). Catalysed by acetyl-CoA C-acetyltransferase: HT051_02680, HT051_10485.
  D-Ribulose 1,5-bisphosphate <=> 2-Phosphoglycolate + 3-Phospho-D-glycerate. D-Ribulose 1,5-bisphosphate + Oxygen <=> 3-Phospho-D-glycerate + 2-Phosphoglycolate (R03140, EC 4.1.1.39). Catalysed by ribulose-bisphosphate carboxylase large chain: HT051_10840; ribulose-bisphosphate carboxylase small chain: HT051_10835.
  2-Phosphoglycolate <=> Glycolate. 2-Phosphoglycolate + H2O <=> Glycolate + Orthophosphate (R01334, EC 3.1.3.18). Catalysed by phosphoglycolate phosphatase: HT051_00075, HT051_06785, HT051_10815.
  Glycolate + Oxygen <=> Glyoxylate + Hydrogen peroxide (R00475, EC 1.1.3.15). Catalysed by glycolate dehydrogenase FAD-linked subunit: HT051_13525; glycolate dehydrogenase FAD-binding subunit: glcE (HT051_13520); glycolate dehydrogenase iron-sulfur subunit: glcF (HT051_13515).
  Glyoxylate + L-Glutamate <=> 2-Oxoglutarate + Glycine. Glycine + 2-Oxoglutarate <=> Glyoxylate + L-Glutamate (R00372, EC 2.6.1.44). Catalysed by alanine-glyoxylate transaminase / serine-glyoxylate transaminase / serine-pyruvate transaminase: HT051_02810.
  Glycine <=> L-Serine. 5,10-Methylenetetrahydrofolate + Glycine + H2O <=> Tetrahydrofolate + L-Serine (R00945, EC 2.1.2.1). Catalysed by glycine hydroxymethyltransferase: HT051_09170.
  L-Serine + Glyoxylate <=> Hydroxypyruvate + Glycine (R00588, EC 2.6.1.45). Catalysed by alanine-glyoxylate transaminase / serine-glyoxylate transaminase / serine-pyruvate transaminase: HT051_02810.
  Hydroxypyruvate <=> D-Glycerate. D-Glycerate + NAD+ <=> Hydroxypyruvate + NADH + H+ (R01388, EC 1.1.1.26, 1.1.1.29). Catalysed by glyoxylate reductase: HT051_14970; glycerate dehydrogenase: HT051_02815.
  Glycine <=> Ammonia. Glycine + Tetrahydrofolate + NAD+ <=> 5,10-Methylenetetrahydrofolate + Ammonia + CO2 + NADH + H+ (R01221, EC 1.4.1.27). Catalysed by dihydrolipoyl dehydrogenase: HT051_02240, lpdA (HT051_05155); glycine cleavage system T protein (aminomethyltransferase): HT051_12805.
  Demethylmenaquinol <=> Menaquinol. Demethylmenaquinol + S-Adenosyl-L-methionine <=> Menaquinol + S-Adenosyl-L-homocysteine (R09736, EC 2.1.1.163). Catalysed by demethylmenaquinone methyltransferase / 2-methoxy-6-polyprenyl-1,4-benzoquinol methylase: ubiE.
  3,4-Dihydroxy-L-phenylalanine <=> 4,5-seco-Dopa. 3,4-Dihydroxy-L-phenylalanine + Oxygen <=> 4,5-seco-Dopa (R08836, EC 1.13.11.-). Catalysed by 4,5-DOPA dioxygenase extradiol: ygiD (HT051_09405).
  D-Fructose 6-phosphate <=> D-Mannose 6-phosphate. D-Mannose 6-phosphate <=> D-Fructose 6-phosphate (R00772, EC 5.3.1.8). Catalysed by mannose-1-phosphate guanylyltransferase / mannose-6-phosphate isomerase: HT051_09700, HT051_12465.
  D-Mannose 6-phosphate <=> D-Mannose 1-phosphate (R01818, EC 5.4.2.8). Catalysed by phosphomannomutase / phosphoglucomutase: HT051_06640.
  D-Mannose 1-phosphate <=> GDP-mannose. GTP + D-Mannose 1-phosphate <=> Diphosphate + GDP-mannose (R00885, EC 2.7.7.13). Catalysed by mannose-1-phosphate guanylyltransferase / mannose-6-phosphate isomerase: HT051_09700, HT051_12465.
  Glycine <=> 5-Aminolevulinate. Succinyl-CoA + Glycine <=> 5-Aminolevulinate + CoA + CO2 (R00830, EC 2.3.1.37). Catalysed by 5-aminolevulinate synthase: hemA (HT051_09175).
  Anthraniloyl-CoA <=> 2-Methylquinolin-4-ol. Anthraniloyl-CoA + 2 Malonyl-CoA <=> 2-Methylquinolin-4-ol + 3 CO2 + 3 CoA (R12049, EC 2.3.1.-). Catalysed by acyl carrier protein: HT051_08385.
  Indoleglycerol phosphate <=> Indole. Indoleglycerol phosphate <=> Indole + D-Glyceraldehyde 3-phosphate (R02340, EC 4.2.1.20). Catalysed by tryptophan synthase alpha chain: HT051_00465; tryptophan synthase beta chain: trpB.
  L-Methionine <=> S-Adenosyl-L-methionine. Orthophosphate + Diphosphate + S-Adenosyl-L-methionine <=> ATP + L-Methionine + H2O (R00177, EC 2.5.1.6). Catalysed by S-adenosylmethionine synthetase: HT051_14885.
  Prephenate <=> Phenylpyruvate. Prephenate <=> Phenylpyruvate + H2O + CO2 (R01373, EC 4.2.1.51). Catalysed by prephenate dehydratase: HT051_14680.
  Phenylpyruvate <=> L-Phenylalanine. L-Phenylalanine + 2-Oxoglutarate <=> Phenylpyruvate + L-Glutamate (R00694, EC 2.6.1.1, 2.6.1.9). Catalysed by aspartate aminotransferase: HT051_06165; histidinol-phosphate aminotransferase: HT051_02715.
  L-Arogenate <=> L-Tyrosine. L-Arogenate + NAD+ <=> L-Tyrosine + CO2 + NADH + H+ (R00732, EC 1.3.1.43). Catalysed by cyclohexadieny/prephenate dehydrogenase: HT051_02720.
  L-Arogenate <=> L-Phenylalanine. L-Arogenate <=> L-Phenylalanine + H2O + CO2 (R00691, EC 4.2.1.51). Catalysed by prephenate dehydratase: HT051_14680.
  L-Glutamate + L-Cysteine => gamma-L-Glutamyl-L-cysteine. ATP + L-Glutamate + L-Cysteine <=> ADP + Orthophosphate + gamma-L-Glutamyl-L-cysteine (R00894, EC 6.3.2.2). Catalysed by glutamate---cysteine ligase: HT051_13320.
  L-Histidine => Hercynine. L-Histidine + 3 S-Adenosyl-L-methionine + H+ <=> Hercynine + 3 S-Adenosyl-L-homocysteine (R01169, EC 2.1.1.44). Catalysed by L-histidine Nalpha-methyltransferase: egtD (HT051_00310).
  trans,trans-Farnesyl diphosphate <=> di-trans,poly-cis-Undecaprenyl diphosphate. trans,trans-Farnesyl diphosphate + 8 Isopentenyl diphosphate <=> di-trans,poly-cis-Undecaprenyl diphosphate + 8 Diphosphate (R06447, EC 2.5.1.31). Catalysed by undecaprenyl diphosphate synthase: HT051_07035, HT051_08720.
  trans,trans-Farnesyl diphosphate <=> all-trans-Octaprenyl diphosphate. trans,trans-Farnesyl diphosphate + 5 Isopentenyl diphosphate <=> all-trans-Octaprenyl diphosphate + 5 Diphosphate (R09248, EC 2.5.1.90). Catalysed by octaprenyl-diphosphate synthase: HT051_13070.
  Acyl-carrier protein + Malonyl-CoA <=> Malonyl-[acyl-carrier protein]. Malonyl-CoA + Acyl-carrier protein <=> CoA + Malonyl-[acyl-carrier protein] (R01626, EC 2.3.1.39). Catalysed by [acyl-carrier-protein] S-malonyltransferase: fabD (HT051_08375).
